Lactobacillus plantarum strain NAB2 (Tjmoutinho/Lactobacillus): Nicotinate and nicotinamide metabolism
Organism: Lactiplantibacillus plantarum
8 reactions and 10 genes.
The model file names no subsystems; reactions are grouped by the subsystem or pathway that their identifiers have in BiGG, VMH, KEGG or MetaCyc, so a group may be only a fragment of its pathway.

- H2O + Nicotinamide => NH3 + Niacin in the cytosol. Nicotinamide amidohydrolase (EC 3.5.1.19, 3.5.1.4), encoded by 1590_._200_._peg_._3321.
- PPi + Nicotinate ribonucleotide <=> PRPP + Niacin in the cytosol. Nicotinate D-ribonucleotide:diphosphate phosphoribosyltransferase (EC 2.4.2.11), encoded by 1590_._200_._peg_._2827 or 1590_._200_._peg_._2828 or 1590_._200_._peg_._3453.
- H+ + PRPP + Quinolinate => CO2 + PPi + Nicotinate ribonucleotide in the cytosol. Nicotinate-nucleotide:pyrophosphate phosphoribosyltransferase (carboxylating) (EC 2.4.2.19), encoded by 1590_._200_._peg_._193.
- ATP + Nicotinate ribonucleotide <=> PPi + Deamido-NAD in the cytosol. ATP:nicotinamide-nucleotide adenylyltransferase (EC 2.7.7.1, 2.7.7.18), encoded by 1590_._200_._peg_._891 or 1590_._200_._peg_._891.
- ATP + NH3 + Deamido-NAD => NAD + PPi + AMP + 2 H+ in the cytosol. deamido-NAD+:ammonia ligase (AMP-forming) (EC 6.3.1.5, 6.3.5.1), encoded by 1590_._200_._peg_._2826.
- ATP + N-Ribosylnicotinamide <=> ADP + H+ + Nicotinamide ribonucleotide in the cytosol. ATP:N-ribosylnicotinamide 5'-phosphotransferase (EC 2.7.1.22), encoded by 1590_._200_._peg_._1317 or 1590_._200_._peg_._1914.
- ATP + Nicotinamide ribonucleotide <=> NAD + PPi in the cytosol. ATP:nicotinamide-nucleotide adenylyltransferase (EC 2.7.7.1, 2.7.7.18), encoded by 1590_._200_._peg_._891.
- ATP + NAD <=> NADP + ADP + H+ in the cytosol. ATP:NAD+ 2'-phosphotransferase (EC 2.7.1.23), encoded by 1590_._200_._peg_._3595.

Genes: 1590_._200_._peg_._193, 1590_._200_._peg_._3321, 1590_._200_._peg_._891, 1590_._200_._peg_._2827, 1590_._200_._peg_._2828, 1590_._200_._peg_._3453, 1590_._200_._peg_._1317, 1590_._200_._peg_._1914, 1590_._200_._peg_._3595, 1590_._200_._peg_._2826